One subsystem of 698952.3 (emmamglass/bacterialvaginosis_interactions), a genome-scale metabolic model of Gardnerella vaginalis 0288E: 8 reactions and 7 genes.
The model file names no subsystems; reactions are grouped by the subsystem or pathway that their identifiers have in BiGG, VMH, KEGG or MetaCyc, so a group may be only a fragment of its pathway.
Identifiers like gvg:HMPREF0421_20209 are KEGG genes, often of other species, which seem to stand in for this genome's matching genes.

reaction | equation | compartment | EC | gene rule | PMID
Hydroxymethylpyrimidine Kinase (Phosphorylating) | Toxopyrimidine + ATP <-> ADP + H+ + 4-Amino-5-phosphomethyl-2-methylpyrimidine | cytosol | 2.7.1.49 | gvg:HMPREF0421_20209 | -
Hydroxymethylpyrimidine Phosphokinase | 4-Amino-5-phosphomethyl-2-methylpyrimidine + ATP <-> 4-Amino-2-methyl-5-diphosphomethylpyrimidine + ADP | cytosol | 2.7.4.7 | gvg:HMPREF0421_20209 | -
glycine oxidase | Glycine -> Iminoglycine + 2 H+ | cytosol | 1.4.3.19 | gvh:HMPREF9231_1298 | -
Hydroxyethylthiazole Kinase | 4-Methyl-5--2-hydroxyethyl-thiazole + ATP <-> 4-Methyl-5--2-phosphoethyl-thiazole + ADP + H+ | cytosol | 2.7.1.50 | gvg:HMPREF0421_20554 or gvg:HMPREF0421_20208 | -
Thiamin Hydrolase | Toxopyrimidine + 4-Methyl-5--2-hydroxyethyl-thiazole -> H2O + Thiamin | cytosol | 3.5.99.2 | gvh:HMPREF9231_0569 | -
Thiamine Pyrophosphokinase | ATP + Thiamin <-> AMP + TPP + H+ | cytosol | 2.7.6.2 | gvg:HMPREF0421_21167 | -
Thiamin Diphosphate Phosphohydrolase | H2O + TPP <-> Phosphate + H+ + Thiamine phosphate | cytosol | 3.6.1.15 | psuu:Psuf_007680 | -
Rxnqt-4191.D | Thiamine phosphate + H2O -> Thiamin + Phosphate + H+ | cytosol | 3.1.3.-, 3.1.3.100, 3.1.3.2 | psuu:Psuf_007680 | -

Genes: gvg:HMPREF0421_20209, gvh:HMPREF9231_1298, gvg:HMPREF0421_20554, gvg:HMPREF0421_20208, psuu:Psuf_007680, gvg:HMPREF0421_21167, gvh:HMPREF9231_0569

Subsystem: Thiamine metabolism